# Fatty acid metabolism - Corynebacterium diphtheriae HC04
KEGG pathway cda01212
Organism: Corynebacterium diphtheriae HC04 (Prokaryotes > Bacteria > Actinomycetota > Corynebacterium)
Genes are placed on KEGG's reference pathway by orthology. The organism may not use every step.
Class: Pathway map

Fatty acid biosynthesis, elongation (module M00083, complete in this genome)
Step 1: Acetyl-[acyl-carrier protein] + Malonyl-[acyl-carrier protein] => Acetoacetyl-[acp]. Acetyl-[acyl-carrier protein] + Malonyl-[acyl-carrier protein] <=> Acetoacetyl-[acp] + CO2 + Acyl-carrier protein (R04355, EC 2.3.1.-). Catalysed by fatty acid synthase, bacteria type: fas (CDHC04_1727).
Step 2: Acetoacetyl-[acp] => (3R)-3-Hydroxybutanoyl-[acyl-carrier protein]. (3R)-3-Hydroxybutanoyl-[acyl-carrier protein] + NADP+ <=> Acetoacetyl-[acp] + NADPH + H+ (R04533, EC 2.3.1.-). Catalysed by fatty acid synthase, bacteria type: fas.
Step 3: (3R)-3-Hydroxybutanoyl-[acyl-carrier protein] => But-2-enoyl-[acyl-carrier protein]. (3R)-3-Hydroxybutanoyl-[acyl-carrier protein] <=> But-2-enoyl-[acyl-carrier protein] + H2O (R04428, EC 2.3.1.-). Catalysed by fatty acid synthase, bacteria type: fas.
Step 4: But-2-enoyl-[acyl-carrier protein] => Butyryl-[acp]. Butyryl-[acp] + NAD+ <=> But-2-enoyl-[acyl-carrier protein] + NADH + H+ (R04429, EC 2.3.1.-). Catalysed by fatty acid synthase, bacteria type: fas.
Step 5: Butyryl-[acp] + Malonyl-[acyl-carrier protein] => 3-Oxohexanoyl-[acp]. Butyryl-[acp] + Malonyl-[acyl-carrier protein] <=> 3-Oxohexanoyl-[acp] + CO2 + Acyl-carrier protein (R04952, EC 2.3.1.-). Catalysed by fatty acid synthase, bacteria type: fas.
Step 6: 3-Oxohexanoyl-[acp] => (3R)-3-Hydroxyhexanoyl-[acyl-carrier protein]. (3R)-3-Hydroxyhexanoyl-[acyl-carrier protein] + NADP+ <=> 3-Oxohexanoyl-[acp] + NADPH + H+ (R04953, EC 2.3.1.-). Catalysed by fatty acid synthase, bacteria type: fas.
Step 7: (3R)-3-Hydroxyhexanoyl-[acyl-carrier protein] => trans-Hex-2-enoyl-[acp]. (3R)-3-Hydroxyhexanoyl-[acyl-carrier protein] <=> trans-Hex-2-enoyl-[acp] + H2O (R04954, EC 2.3.1.-). Catalysed by fatty acid synthase, bacteria type: fas.
Step 8: trans-Hex-2-enoyl-[acp] => Hexanoyl-[acp]. Hexanoyl-[acp] + NAD+ <=> trans-Hex-2-enoyl-[acp] + NADH + H+ (R04955, EC 2.3.1.-). Catalysed by fatty acid synthase, bacteria type: fas.
Step 9: Hexanoyl-[acp] + Malonyl-[acyl-carrier protein] => 3-Oxooctanoyl-[acp]. Hexanoyl-[acp] + Malonyl-[acyl-carrier protein] <=> 3-Oxooctanoyl-[acp] + CO2 + Acyl-carrier protein (R04957, EC 2.3.1.-). Catalysed by fatty acid synthase, bacteria type: fas.
Step 10: 3-Oxooctanoyl-[acp] => (3R)-3-Hydroxyoctanoyl-[acyl-carrier protein]. (3R)-3-Hydroxyoctanoyl-[acyl-carrier protein] + NADP+ <=> 3-Oxooctanoyl-[acp] + NADPH + H+ (R04536, EC 2.3.1.-). Catalysed by fatty acid synthase, bacteria type: fas.
Step 11: (3R)-3-Hydroxyoctanoyl-[acyl-carrier protein] => trans-Oct-2-enoyl-[acp]. (3R)-3-Hydroxyoctanoyl-[acyl-carrier protein] <=> trans-Oct-2-enoyl-[acp] + H2O (R04537, EC 2.3.1.-). Catalysed by fatty acid synthase, bacteria type: fas.
Step 12: trans-Oct-2-enoyl-[acp] => Octanoyl-[acp]. Octanoyl-[acp] + NAD+ <=> trans-Oct-2-enoyl-[acp] + NADH + H+ (R04958, EC 2.3.1.-). Catalysed by fatty acid synthase, bacteria type: fas.
Step 13: Octanoyl-[acp] + Malonyl-[acyl-carrier protein] => 3-Oxodecanoyl-[acp]. Octanoyl-[acp] + Malonyl-[acyl-carrier protein] <=> 3-Oxodecanoyl-[acp] + CO2 + Acyl-carrier protein (R04960, EC 2.3.1.-). Catalysed by fatty acid synthase, bacteria type: fas.
Step 14: 3-Oxodecanoyl-[acp] => (3R)-3-Hydroxydecanoyl-[acyl-carrier protein]. (3R)-3-Hydroxydecanoyl-[acyl-carrier protein] + NADP+ <=> 3-Oxodecanoyl-[acp] + NADPH (R04534, EC 2.3.1.-). Catalysed by fatty acid synthase, bacteria type: fas.
Step 15: (3R)-3-Hydroxydecanoyl-[acyl-carrier protein] => trans-Dec-2-enoyl-[acp]. (3R)-3-Hydroxydecanoyl-[acyl-carrier protein] <=> trans-Dec-2-enoyl-[acp] + H2O (R04535, EC 2.3.1.-). Catalysed by fatty acid synthase, bacteria type: fas.
Step 16: trans-Dec-2-enoyl-[acp] => Decanoyl-[acp]. Decanoyl-[acp] + NAD+ <=> trans-Dec-2-enoyl-[acp] + NADH + H+ (R04961, EC 2.3.1.-). Catalysed by fatty acid synthase, bacteria type: fas.
Step 17: Decanoyl-[acp] + Malonyl-[acyl-carrier protein] => 3-Oxododecanoyl-[acp]. Decanoyl-[acp] + Malonyl-[acyl-carrier protein] <=> 3-Oxododecanoyl-[acp] + CO2 + Acyl-carrier protein (R04963, EC 2.3.1.-). Catalysed by fatty acid synthase, bacteria type: fas.
Step 18: 3-Oxododecanoyl-[acp] => (3R)-3-Hydroxydodecanoyl-[acyl-carrier protein]. (3R)-3-Hydroxydodecanoyl-[acyl-carrier protein] + NADP+ <=> 3-Oxododecanoyl-[acp] + NADPH + H+ (R04964, EC 2.3.1.-). Catalysed by fatty acid synthase, bacteria type: fas.
Step 19: (3R)-3-Hydroxydodecanoyl-[acyl-carrier protein] => trans-Dodec-2-enoyl-[acp]. (3R)-3-Hydroxydodecanoyl-[acyl-carrier protein] <=> trans-Dodec-2-enoyl-[acp] + H2O (R04965, EC 2.3.1.-). Catalysed by fatty acid synthase, bacteria type: fas.
Step 20: trans-Dodec-2-enoyl-[acp] => Dodecanoyl-[acyl-carrier protein]. Dodecanoyl-[acyl-carrier protein] + NAD+ <=> trans-Dodec-2-enoyl-[acp] + NADH + H+ (R04724, EC 2.3.1.-). Catalysed by fatty acid synthase, bacteria type: fas.
Step 21: Dodecanoyl-[acyl-carrier protein] + Malonyl-[acyl-carrier protein] => 3-Oxotetradecanoyl-[acp]. Dodecanoyl-[acyl-carrier protein] + Malonyl-[acyl-carrier protein] <=> 3-Oxotetradecanoyl-[acp] + CO2 + Acyl-carrier protein (R04726, EC 2.3.1.-). Catalysed by fatty acid synthase, bacteria type: fas.
Step 22: 3-Oxotetradecanoyl-[acp] => (3R)-3-Hydroxytetradecanoyl-[acyl-carrier protein]. (3R)-3-Hydroxytetradecanoyl-[acyl-carrier protein] + NADP+ <=> 3-Oxotetradecanoyl-[acp] + NADPH + H+ (R04566, EC 2.3.1.-). Catalysed by fatty acid synthase, bacteria type: fas.
Step 23: (3R)-3-Hydroxytetradecanoyl-[acyl-carrier protein] => trans-Tetradec-2-enoyl-[acp]. (3R)-3-Hydroxytetradecanoyl-[acyl-carrier protein] <=> trans-Tetradec-2-enoyl-[acp] + H2O (R04568, EC 2.3.1.-). Catalysed by fatty acid synthase, bacteria type: fas.
Step 24: trans-Tetradec-2-enoyl-[acp] => Tetradecanoyl-[acp]. Tetradecanoyl-[acp] + NAD+ <=> trans-Tetradec-2-enoyl-[acp] + NADH + H+ (R04966, EC 2.3.1.-). Catalysed by fatty acid synthase, bacteria type: fas.
Step 25: Tetradecanoyl-[acp] + Malonyl-[acyl-carrier protein] => 3-Oxohexadecanoyl-[acp]. Tetradecanoyl-[acp] + Malonyl-[acyl-carrier protein] <=> 3-Oxohexadecanoyl-[acp] + CO2 + Acyl-carrier protein (R04968, EC 2.3.1.-). Catalysed by fatty acid synthase, bacteria type: fas.
Step 26: 3-Oxohexadecanoyl-[acp] => (3R)-3-Hydroxypalmitoyl-[acyl-carrier protein]. (3R)-3-Hydroxypalmitoyl-[acyl-carrier protein] + NADP+ <=> 3-Oxohexadecanoyl-[acp] + NADPH + H+ (R04543, EC 2.3.1.-). Catalysed by fatty acid synthase, bacteria type: fas.
Step 27: (3R)-3-Hydroxypalmitoyl-[acyl-carrier protein] => trans-Hexadec-2-enoyl-[acp]. (3R)-3-Hydroxypalmitoyl-[acyl-carrier protein] <=> trans-Hexadec-2-enoyl-[acp] + H2O (R04544, EC 2.3.1.-). Catalysed by fatty acid synthase, bacteria type: fas.
Step 28: trans-Hexadec-2-enoyl-[acp] => Hexadecanoyl-[acp]. Hexadecanoyl-[acp] + NAD+ <=> trans-Hexadec-2-enoyl-[acp] + NADH + H+ (R04969, EC 2.3.1.-). Catalysed by fatty acid synthase, bacteria type: fas.

Fatty acid biosynthesis, initiation (module M00082, partly present)
Step 1: Acetyl-CoA => Malonyl-CoA. ATP + Acetyl-CoA + HCO3- <=> ADP + Orthophosphate + Malonyl-CoA (R00742, EC 6.4.1.2). Catalysed by acetyl-CoA/propionyl-CoA/long-chain acyl-CoA carboxylase, biotin carboxylase, biotin carboxyl carrier protein: accBC (CDHC04_0556).
Step 2: Malonyl-CoA => Malonyl-[acyl-carrier protein]. Malonyl-CoA + Acyl-carrier protein <=> CoA + Malonyl-[acyl-carrier protein] (R01626, EC 2.3.1.-). Catalysed by fatty acid synthase, bacteria type: fas.
Step 3: From the substrate of step 1: Acetyl-CoA => Acetyl-[acyl-carrier protein]. Acetyl-CoA + Acyl-carrier protein <=> CoA + Acetyl-[acyl-carrier protein] (R01624, EC 2.3.1.-). Catalysed by fatty acid synthase, bacteria type: fas.
Step 4: Acetyl-[acyl-carrier protein] + Malonyl-[acyl-carrier protein] => Acetoacetyl-[acp]. Reaction R04355 (fas), as in step 1 of module M00083.
* Alternative to steps 3-4: Acetyl-CoA + Malonyl-[acyl-carrier protein] => Acetoacetyl-[acp]. Acetyl-CoA + Malonyl-[acyl-carrier protein] <=> Acetoacetyl-[acp] + CoA + CO2 (R10707, EC 2.3.1.180). Catalysed by 3-oxoacyl-[acyl-carrier-protein] synthase III: fabH (CDHC04_1679).

Further reactions
* Hexadecanoic acid => Palmitoyl-CoA. ATP + Hexadecanoic acid + CoA <=> AMP + Palmitoyl-CoA + Diphosphate (R01280, EC 6.2.1.3). Catalysed by long-chain-fatty-acid---CoA ligase: fadD6 (CDHC04_0296), fadD7 (CDHC04_0297), fadD2 (CDHC04_1622).
* Hexadecanoyl-[acp] => 3-Oxostearoyl-[acp]. Hexadecanoyl-[acp] + Malonyl-[acyl-carrier protein] <=> 3-Oxostearoyl-[acp] + Acyl-carrier protein + CO2 (R07762, EC 2.3.1.-). Catalysed by fatty acid synthase, bacteria type: fas.
* 3-Oxostearoyl-[acp] => (3R)-3-Hydroxyoctadecanoyl-[acyl-carrier protein]. 3-Oxostearoyl-[acp] + NADPH + H+ <=> (3R)-3-Hydroxyoctadecanoyl-[acyl-carrier protein] + NADP+ (R07763, EC 2.3.1.-). Catalysed by fatty acid synthase, bacteria type: fas.
* (3R)-3-Hydroxyoctadecanoyl-[acyl-carrier protein] => (2E)-Octadecenoyl-[acp]. (3R)-3-Hydroxyoctadecanoyl-[acyl-carrier protein] <=> (2E)-Octadecenoyl-[acp] + H2O (R07764, EC 2.3.1.-). Catalysed by fatty acid synthase, bacteria type: fas.
* (2E)-Octadecenoyl-[acp] => Octadecanoyl-[acyl-carrier protein]. (2E)-Octadecenoyl-[acp] + NADH + H+ <=> Octadecanoyl-[acyl-carrier protein] + NAD+ (R07765, EC 2.3.1.-). Catalysed by fatty acid synthase, bacteria type: fas.
* Hexadecanoyl-[acp] => Palmitoyl-CoA. Hexadecanoyl-[acp] + CoA <=> Palmitoyl-CoA + Acyl-carrier protein (R10700, EC 2.3.1.-). Catalysed by fatty acid synthase, bacteria type: fas.
* Links Stearoyl-CoA and Oleoyl-CoA. Stearoyl-CoA + NADPH + H+ + Oxygen <=> Oleoyl-CoA + NADP+ + 2 H2O (R12048, EC 1.14.19.-). Catalysed by NADPH-dependent stearoyl-CoA 9-desaturase: CDHC04_0608; stearoyl-CoA 9-desaturase NADPH oxidoreductase: CDHC04_0607.

Modules complete in this genome
* beta-Oxidation, acyl-CoA synthesis (M00086)
* Fatty acid biosynthesis, elongation (M00083)
